Reactions with no subsystem in Lacticaseibacillus rhamnosus (part 2 of 2)
Subsystem of Lactobacillus rhamnosus strain BPL5 (Tjmoutinho/Lactobacillus), a genome-scale metabolic model of Lacticaseibacillus rhamnosus. It holds 296 reactions and 227 genes.

154. diacylglycerol kinase (n-C14:1), EC 2.7.1.107
   ATP + 1,2-Diacyl-sn-glycerol ditetradec-7-enoyl <=> ADP + 1,2-ditetradec-7-enoyl-sn-glycerol 3-phosphate  (cytosol)
   Genes: 47715_._130_._peg_._650

155. CDP-diacylglycerol synthetase (n-C14:1), EC 2.7.7.41
   CTP + 1,2-ditetradec-7-enoyl-sn-glycerol 3-phosphate <=> PPi + H+ + CDP-1,2-ditetradec-7-enoylglycerol  (cytosol)
   Genes: 47715_._130_._peg_._579

156. O3-acetyl-L-serine:thiosulfate 2-amino-2-carboxyethyltransferase (reducing, L-cysteine-forming), EC 2.5.1.47, 2.5.1.49
   H2S2O3 + O-Acetyl-L-serine + trdrd => Acetate + H+ + Sulfite + L-Cysteine + trdox  (cytosol)
   Genes: 47715_._130_._peg_._1690

157. citrate oxaloacetate-lyase (forming acetate from the pro-S carboxymethyl group of citrate), EC 4.1.3.6
   Citrate <=> Acetate + Oxaloacetate  (cytosol)
   Genes: 47715_._130_._peg_._293 or 47715_._130_._peg_._294 or 47715_._130_._peg_._292

158. NADH dehydrogenase (menaquinone-8 & 0 protons), EC 1.6.5.3
   NADH + H+ + Menaquinone 8 => NAD + Menaquinol 8  (cytosol)
   Genes: 47715_._130_._peg_._2635

159. quinone reductase, EC 1.6.5.2, 1.6.5.3
   NADH + H+ + 2-Demethylmenaquinone 8 => NAD + 2-Demethylmenaquinol 8  (cytosol)
   Genes: 47715_._130_._peg_._2635

160. rxn02687, EC 1.1.1.379, 1.2.1.-
   NAD + (R)-Mandelate <=> NADH + H+ + Benzoylformate  (cytosol)
   Genes: 47715_._130_._peg_._2141

161. 4-methyl-pentanoyl-ACP:malonyl-[acyl-carrier-protein] C-acyltransferase (decarboxylating), EC 2.3.1.0
   Malonyl-acyl-carrierprotein- + 4-methyl-pentanoyl-ACP => CO2 + ACP + 6-methyl-3-oxo-heptanoyl-ACP  (cytosol)
   Genes: 47715_._130_._peg_._85 and 47715_._130_._peg_._90

162. ATP:sedoheptulose 1-phosphotransferase, EC 2.7.1.3
   ATP + Volemulose <=> ADP + Sedoheptulose 1-phosphate  (cytosol)
   Genes: 47715_._130_._peg_._232

163. reduced-riboflavin:NAD+ oxidoreductase, EC 1.5.1.30, 1.5.1.41
   NADH + 2 H+ + Riboflavin <=> NAD + Reduced riboflavin  (cytosol)
   Genes: 47715_._130_._peg_._520

164. 2-Acetolactate carboxy-lyase, EC 4.1.1.5
   H+ + ALCTT => CO2 + ACTN  (cytosol)
   Genes: 47715_._130_._peg_._315

165. NAD kinase (dTTP), EC 2.7.1.23
   NAD + TTP <=> NADP + H+ + dTDP  (cytosol)
   Genes: 47715_._130_._peg_._1346

166. methionyl aminopeptidase
   H2O + gly-pro-L => Glycine + L-Proline  (cytosol)
   Genes: 47715_._130_._peg_._1126 or (47715_._130_._peg_._1916 or 47715_._130_._peg_._516)

167. FACOAL150(anteiso), EC 6.2.1.3
   ATP + CoA + fa4 => PPi + AMP + fa4coa  (cytosol)
   Genes: 47715_._130_._peg_._2748

168. lactate oxidation, EC 1.1.2.3
   L-Lactate + Ubiquinone-8 => Pyruvate + Ubiquinol-8  (cytosol)
   Genes: 47715_._130_._peg_._1655 or 47715_._130_._peg_._2591 or 47715_._130_._peg_._2662 or 47715_._130_._peg_._851

169. 2-Acetolactate pyruvate-lyase (carboxylating), EC 2.2.1.6
   TPP + ALCTT <=> Pyruvate + 2-Hydroxyethyl-ThPP  (cytosol)
   Genes: 47715_._130_._peg_._314

170. 6-methyl-heptanoyl-ACP:malonyl-[acyl-carrier-protein] C-acyltransferase (decarboxylating), EC 2.3.1.0
   Malonyl-acyl-carrierprotein- + 6-methyl-heptanoyl-ACP => CO2 + ACP + 8-methyl-3-oxo-nonanoyl-ACP  (cytosol)
   Genes: 47715_._130_._peg_._85 and 47715_._130_._peg_._90

171. isopentadecanoyl-Diacylglycerol kinase, EC 2.7.1.107
   ATP + 1,2-Diisopentadecanoyl-sn-glycerol <=> ADP + 1,2-diisopentadecanoyl-sn-glycerol 3-phosphate  (cytosol)
   Genes: 47715_._130_._peg_._650

172. isopentadecanoyl-phosphatidate cytidylyltransferase, EC 2.7.7.41
   CTP + 1,2-diisopentadecanoyl-sn-glycerol 3-phosphate <=> PPi + H+ + CDP-1,2-diisopentadecanoylglycerol  (cytosol)
   Genes: 47715_._130_._peg_._579

173. Biuret amidohydrolase, EC 3.5.1.84
   H2O + H+ + Biuret <=> CO2 + NH3 + Urea  (cytosol)
   Genes: 47715_._130_._peg_._857

174. D-ribose aldose-ketose-isomerase, EC 5.3.1.20
   D-Ribose <=> D-Ribulose  (cytosol)
   Genes: 47715_._130_._peg_._2161

175. diacylglycerol kinase (n-C18:1), EC 2.7.1.107
   ATP + 1,2-Diacyl-sn-glycerol dioctadec-11-enoyl <=> ADP + 1,2-dioctadec-11-enoyl-sn-glycerol 3-phosphate  (cytosol)
   Genes: 47715_._130_._peg_._650

176. CDP-diacylglycerol synthetase (n-C18:1), EC 2.7.7.41
   CTP + 1,2-dioctadec-11-enoyl-sn-glycerol 3-phosphate <=> PPi + H+ + CDP-1,2-dioctadec-11-enoylglycerol  (cytosol)
   Genes: 47715_._130_._peg_._579

177. diacylglycerol kinase (n-C16:0), EC 2.7.1.107
   ATP + 1,2-Diacyl-sn-glycerol dihexadecanoyl <=> ADP + 1,2-dihexadecanoyl-sn-glycerol 3-phosphate  (cytosol)
   Genes: 47715_._130_._peg_._650

178. CDP-diacylglycerol synthetase (n-C16:0), EC 2.7.7.41
   CTP + 1,2-dihexadecanoyl-sn-glycerol 3-phosphate <=> PPi + H+ + CDP-1,2-dihexadecanoylglycerol  (cytosol)
   Genes: 47715_._130_._peg_._579

179. isopentadecanoyl-lipoteichoic acid synthesis (n=24), unlinked, D-alanine substituted
   24 ATP + 24 D-Alanine + Isopentadecanoyllipoteichoic acid (n=24), linked, unsubstituted => 24 PPi + 24 AMP + 48 H+ + Isopentadecanoyllipoteichoic acid (n=24), linked, D-alanine substituted  (cytosol)
   Genes: 47715_._130_._peg_._1482

180. Undecaprenyl-diphospho-N-acetylmuramoyl-(N-acetylglucosamine)-, EC 6.3.1.2
   ATP + NH3 + Undecaprenyl-diphospho-N-acetylmuramoyl-(N-acetylglucosamine)-L-alanyl-D-glutamyl-L-lysyl-D-alanyl-D-alanine => ADP + Phosphate + H+ + Undecaprenyl-diphospho-N-acetylmuramoyl-(N-acetylglucosamine)-L-alanyl-D-glutaminyl-L-lysyl-D-alanyl-D-alanine  (cytosol)
   Genes: 47715_._130_._peg_._506

181. guanylate kinase (GMP:dATP)
   H+ + dATP + GMP <=> GDP + dADP  (cytosol)
   Genes: 47715_._130_._peg_._529

182. rxn03282, EC 1.1.1.1
   NAD + 5beta-Cholestane-3alpha,7alpha,26-triol <=> NADH + H+ + 3alpha,7alpha-Dihydroxy-5beta-cholestan-26-al  (cytosol)
   Genes: 47715_._130_._peg_._1506 or 47715_._130_._peg_._2510

183. Isomaltose 6-alpha-D-glucanohydrolase, EC 3.2.1.10
   H2O + Brachiose => 2 D-Glucose  (cytosol)
   Genes: 47715_._130_._peg_._1823 or 47715_._130_._peg_._1824 or 47715_._130_._peg_._2507

184. RNA transcription
   => RNA transcription  (cytosol)
   Genes: 47715_._130_._peg_._2260 and 47715_._130_._peg_._2375 and 47715_._130_._peg_._2376 and 47715_._130_._peg_._2680 and 47715_._130_._peg_._2681 and 47715_._130_._peg_._2721 and 47715_._130_._peg_._551 and 47715_._130_._peg_._584 and 47715_._130_._peg_._660

185. N-Methylhexanamide amidohydrolase, EC 3.5.1.39
   H2O + N-Methylhexanamide <=> Methanamine + Hexanoate  (cytosol)
   Genes: 47715_._130_._peg_._1323

186. ATP:[protein]-L-tyrosine O-phosphotransferase (receptor-type), EC 2.7.10.1, 2.7.10.2, 2.7.12.1
   ATP + Protein tyrosine <=> ADP + Protein tyrosine phosphate  (cytosol)
   Genes: 47715_._130_._peg_._745

187. alpha-D-Hexose 1-phosphate 1,6-phosphomutase, EC 5.4.2.2
   alpha-D-Hexose 1-phosphate <=> alpha-D-Hexose 6-phosphate  (cytosol)
   Genes: 47715_._130_._peg_._1254

188. isotetradecanoyl-lipoteichoic acid synthesis (n=24), unlinked, D-alanine substituted
   24 ATP + 24 D-Alanine + Isotetradecanoyllipoteichoic acid (n=24), linked, unsubstituted => 24 PPi + 24 AMP + 48 H+ + Isotetradecanoyllipoteichoic acid (n=24), linked, D-alanine substituted  (cytosol)
   Genes: 47715_._130_._peg_._1482

189. aminopeptidase, EC 3.4.13.18
   H2O + Ala-Leu => L-Alanine + L-Leucine  (cytosol)
   Genes: 47715_._130_._peg_._1126 or (47715_._130_._peg_._1916 or 47715_._130_._peg_._516)

190. Secondary_alcohol:NAD+ oxidoreductase, EC 1.1.1.1
   NAD + Secondary alcohol <=> NADH + H+ + Ketone  (cytosol)
   Genes: 47715_._130_._peg_._1506 or 47715_._130_._peg_._2510

191. myristoyl-lipoteichoic acid synthesis (n=24), linked, glucose substituted, EC 2.4.1.52
   24 UDP-glucose + Myristoyllipoteichoic acid (n=24), linked, unsubstituted <=> 24 UDP + Myristoyllipoteichoic acid (n=24), linked, glucose substituted  (cytosol)
   Genes: 47715_._130_._peg_._1919 or 47715_._130_._peg_._1920 or 47715_._130_._peg_._2908 or 47715_._130_._peg_._2909 or 47715_._130_._peg_._617 or 47715_._130_._peg_._618

192. FACOAL170(anteiso), EC 6.2.1.3
   ATP + CoA + fa12 => PPi + AMP + fa12coa  (cytosol)
   Genes: 47715_._130_._peg_._2748

193. Protein biosynthesis
   => Protein biosynthesis  (cytosol)
   Genes: (47715_._130_._peg_._1339 or 47715_._130_._peg_._2708 or 47715_._130_._peg_._2762) and (47715_._130_._peg_._2893 or 47715_._130_._peg_._305) and 47715_._130_._peg_._1156 and 47715_._130_._peg_._1157 and 47715_._130_._peg_._1158 and 47715_._130_._peg_._1364 and 47715_._130_._peg_._1496 and 47715_._130_._peg_._177 and 47715_._130_._peg_._2129 and 47715_._130_._peg_._2240 and 47715_._130_._peg_._2242 and 47715_._130_._peg_._2256 and 47715_._130_._peg_._2573 and 47715_._130_._peg_._2597 and 47715_._130_._peg_._2640 and 47715_._130_._peg_._2670 and 47715_._130_._peg_._2676 and 47715_._130_._peg_._2687 and 47715_._130_._peg_._2688 and 47715_._130_._peg_._2694 and 47715_._130_._peg_._2695 and 47715_._130_._peg_._2696 and 47715_._130_._peg_._2697 and 47715_._130_._peg_._2698 and 47715_._130_._peg_._2699 and 47715_._130_._peg_._2700 and 47715_._130_._peg_._2701 and 47715_._130_._peg_._2702 and 47715_._130_._peg_._2703 and 47715_._130_._peg_._2704 and 47715_._130_._peg_._2705 and 47715_._130_._peg_._2706 and 47715_._130_._peg_._2707 and 47715_._130_._peg_._2709 and 47715_._130_._peg_._2710 and 47715_._130_._peg_._2711 and 47715_._130_._peg_._2712 and 47715_._130_._peg_._2713 and 47715_._130_._peg_._2714 and 47715_._130_._peg_._2718 and 47715_._130_._peg_._2719 and 47715_._130_._peg_._2720 and 47715_._130_._peg_._2722 and 47715_._130_._peg_._2734 and 47715_._130_._peg_._2735 and 47715_._130_._peg_._2862 and 47715_._130_._peg_._2866 and 47715_._130_._peg_._2905 and 47715_._130_._peg_._2916 and 47715_._130_._peg_._320 and 47715_._130_._peg_._418 and 47715_._130_._peg_._454 and 47715_._130_._peg_._462 and 47715_._130_._peg_._463 and 47715_._130_._peg_._486 and 47715_._130_._peg_._487 and 47715_._130_._peg_._513 and 47715_._130_._peg_._515 and 47715_._130_._peg_._533 and 47715_._130_._peg_._540 and 47715_._130_._peg_._558 and 47715_._130_._peg_._562 and 47715_._130_._peg_._574 and 47715_._130_._peg_._640 and 47715_._130_._peg_._641 and 47715_._130_._peg_._646 and 47715_._130_._peg_._657 and 47715_._130_._peg_._658 and 47715_._130_._peg_._681 and 47715_._130_._peg_._809 and 47715_._130_._peg_._836 and 47715_._130_._peg_._837 and 47715_._130_._peg_._882 and 47715_._130_._peg_._912 and 47715_._130_._peg_._919

194. D-Mannitol-1-phosphate:NAD+ 5-oxidoreductase, EC 1.1.1.17
   NAD + D-mannitol-1-phosphate <=> NADH + H+ + D-fructose-6-phosphate  (cytosol)
   Genes: 47715_._130_._peg_._2301 or 47715_._130_._peg_._2301

195. ITP:D-fructose-6-phosphate 1-phosphotransferase, EC 2.7.1.11
   ITP + D-fructose-6-phosphate <=> H+ + IDP + D-fructose-1,6-bisphosphate  (cytosol)
   Genes: 47715_._130_._peg_._950

196. UTP:D-fructose-6-phosphate 1-phosphotransferase, EC 2.7.1.11
   UTP + D-fructose-6-phosphate <=> UDP + H+ + D-fructose-1,6-bisphosphate  (cytosol)
   Genes: 47715_._130_._peg_._950

197. ADP:D-fructose-6-phosphate 1-phosphotransferase, EC 2.7.1.146
   ADP + D-fructose-6-phosphate <=> AMP + 2 H+ + D-fructose-1,6-bisphosphate  (cytosol)
   Genes: 47715_._130_._peg_._1884

198. CTP:D-fructose-6-phosphate 1-phosphotransferase, EC 2.7.1.11
   CTP + D-fructose-6-phosphate <=> H+ + CDP + D-fructose-1,6-bisphosphate  (cytosol)
   Genes: 47715_._130_._peg_._950

199. D-mannose-6-phosphate aldose-ketose-isomerase, EC 5.3.1.8
   D-mannose-6-phosphate <=> D-fructose-6-phosphate  (cytosol)
   Genes: 47715_._130_._peg_._1930

200. D-glucose-6-phosphate aldose-ketose-isomerase, EC 5.3.1.9
   D-glucose-6-phosphate <=> D-fructose-6-phosphate  (cytosol)
   Genes: 47715_._130_._peg_._1036 or 47715_._130_._peg_._1089

201. 12-methyl-tridecanoyl-ACP:malonyl-[acyl-carrier-protein] C-acyltransferase (decarboxylating), EC 2.3.1.0
   Malonyl-acyl-carrierprotein- + 12-methyl-tridecanoyl-ACP => CO2 + ACP + 14-methyl-3-oxo-pentadecanoyl-ACP  (cytosol)
   Genes: 47715_._130_._peg_._85 and 47715_._130_._peg_._90

202. isohexadecanoyl-Diacylglycerol kinase, EC 2.7.1.107
   ATP + 1,2-Diisohexadecanoyl-sn-glycerol <=> ADP + 1,2-diisohexadecanoyl-sn-glycerol 3-phosphate  (cytosol)
   Genes: 47715_._130_._peg_._650

203. isohexadecanoyl-phosphatidate cytidylyltransferase, EC 2.7.7.41
   CTP + 1,2-diisohexadecanoyl-sn-glycerol 3-phosphate <=> PPi + H+ + CDP-1,2-diisohexadecanoylglycerol  (cytosol)
   Genes: 47715_._130_._peg_._579

204. palmitoyl-lipoteichoic acid synthesis (n=24), unlinked, D-alanine substituted
   24 ATP + 24 D-Alanine + Palmitoyllipoteichoic acid (n=24), linked, unsubstituted => 24 PPi + 24 AMP + 48 H+ + Palmitoyllipoteichoic acid (n=24), linked, D-alanine substituted  (cytosol)
   Genes: 47715_._130_._peg_._1482

205. isohexadecanoyl-lipoteichoic acid synthesis (n=24), unlinked, D-alanine substituted
   24 ATP + 24 D-Alanine + Isohexadecanoyllipoteichoic acid (n=24), linked, unsubstituted => 24 PPi + 24 AMP + 48 H+ + Isohexadecanoyllipoteichoic acid (n=24), linked, D-alanine substituted  (cytosol)
   Genes: 47715_._130_._peg_._1482

206. Sepiapterin aminohydrolase, EC 3.5.4.24
   H2O + H+ + Sepiapterin <=> NH3 + Xanthopterin-B2  (cytosol)
   Genes: 47715_._130_._peg_._2187

207. fatty-acid--CoA ligase (hexadecenoate), peroxisomal
   ATP + CoA + hexadecenoate => PPi + AMP + Hexadecenoyl-CoA  (cytosol)
   Genes: 47715_._130_._peg_._2748

208. Maltodextrin glucosidase (dextrin)
   5 H2O + Dextrin => 6 D-Glucose  (cytosol)
   Genes: 47715_._130_._peg_._1823 or 47715_._130_._peg_._1824 or 47715_._130_._peg_._2507

209. anteisopentadecanoyl-lipoteichoic acid synthesis (n=24), linked, glucose substituted, EC 2.4.1.52
   24 UDP-glucose + Anteisopentadecanoyllipoteichoic acid (n=24), linked, unsubstituted <=> 24 UDP + Anteisopentadecanoyllipoteichoic acid (n=24), linked, glucose substituted  (cytosol)
   Genes: 47715_._130_._peg_._1919 or 47715_._130_._peg_._1920 or 47715_._130_._peg_._2908 or 47715_._130_._peg_._2909 or 47715_._130_._peg_._617 or 47715_._130_._peg_._618

210. UDPglucosamine 4-epimerase, EC 5.1.3.16
   UDP-glucosamine <=> UDP-galactosamine  (cytosol)
   Genes: 47715_._130_._peg_._1614 or 47715_._130_._peg_._192

211. Arbutin 6-phosphate glucohydrolase, EC 3.2.1.86
   H2O + Arbutin-6P <=> D-glucose-6-phosphate + Quinol  (cytosol)
   Genes: 47715_._130_._peg_._1114 or 47715_._130_._peg_._13 or 47715_._130_._peg_._1799 or 47715_._130_._peg_._2089 or 47715_._130_._peg_._2167 or 47715_._130_._peg_._3006 or 47715_._130_._peg_._3007 or 47715_._130_._peg_._3008 or 47715_._130_._peg_._3009

212. 6-phospho-beta-glucosidase
   H2O + Salicin-6P => D-glucose-6-phosphate + Saligenin  (cytosol)
   Genes: 47715_._130_._peg_._1114 or 47715_._130_._peg_._13 or 47715_._130_._peg_._1799 or 47715_._130_._peg_._2089 or 47715_._130_._peg_._2167 or 47715_._130_._peg_._3006 or 47715_._130_._peg_._3007 or 47715_._130_._peg_._3008 or 47715_._130_._peg_._3009

213. ATP:erythritol 4-phosphotransferase, EC 2.7.1.27
   ATP + Phycite <=> ADP + D-Erythritol 4-phosphate  (cytosol)
   Genes: 47715_._130_._peg_._1622 or 47715_._130_._peg_._2532

214. 3-Oxooctodecanoyl-ACP:malonyl-[acyl-carrier-protein] C-acyltransferase (decarboxylating), EC 2.3.1.0
   hexadecanoyl-acp + Malonyl-acyl-carrierprotein- => CO2 + ACP + 3-Oxooctodecanoyl-ACP  (cytosol)
   Genes: 47715_._130_._peg_._85 and 47715_._130_._peg_._90

215. rxn04132
   H2O + 5-Hydroxyisourate => CO2 + H+ + (R)-Allantoin  (cytosol)

216. L-Lactate dehydrogenase (menaquinone), EC 1.1.2.3
   L-Lactate + Menaquinone 8 => Pyruvate + Menaquinol 8  (cytosol)
   Genes: 47715_._130_._peg_._1655 or 47715_._130_._peg_._2591 or 47715_._130_._peg_._2662 or 47715_._130_._peg_._851

217. ATP:viomycin O-phosphotransferase, EC 2.7.1.103
   ATP + Viomycin <=> ADP + H+ + O-Phosphoviomycin  (cytosol)
   Genes: 47715_._130_._peg_._650

218. anteisopentadecanoyl-Diacylglycerol kinase, EC 2.7.1.107
   ATP + 1,2-Dianteisopentadecanoyl-sn-glycerol <=> ADP + 1,2-dianteisopentadecanoyl-sn-glycerol 3-phosphate  (cytosol)
   Genes: 47715_._130_._peg_._650

219. anteisopentadecanoyl-phosphatidate cytidylyltransferase, EC 2.7.7.41
   CTP + 1,2-dianteisopentadecanoyl-sn-glycerol 3-phosphate <=> PPi + H+ + CDP-1,2-dianteisopentadecanoylglycerol  (cytosol)
   Genes: 47715_._130_._peg_._579

220. anteisopentadecanoyl-lipoteichoic acid synthesis (n=24), unlinked, D-alanine substituted
   24 ATP + 24 D-Alanine + Anteisopentadecanoyllipoteichoic acid (n=24), linked, unsubstituted => 24 PPi + 24 AMP + 47 H+ + Anteisopentadecanoyllipoteichoic acid (n=24), linked, D-alanine substituted  (cytosol)
   Genes: 47715_._130_._peg_._1482

221. ATP:protein-L-histidine N(pi)-phosphotransferase, EC 2.7.13.1
   ATP + Protein histidine <=> ADP + H+ + Protein N-pros-phosphohistidine  (cytosol)
   Genes: 47715_._130_._peg_._2070 or 47715_._130_._peg_._22

222. FACOAL140(ISO), EC 6.2.1.3
   ATP + CoA + fa1 => PPi + AMP + fa1coa  (cytosol)
   Genes: 47715_._130_._peg_._2748

223. isotetradecanoyl-lipoteichoic acid synthesis (n=24), linked, glucose substituted, EC 2.4.1.52
   24 UDP-glucose + Isotetradecanoyllipoteichoic acid (n=24), linked, unsubstituted <=> 24 UDP + Isotetradecanoyllipoteichoic acid (n=24), linked, glucose substituted  (cytosol)
   Genes: 47715_._130_._peg_._1919 or 47715_._130_._peg_._1920 or 47715_._130_._peg_._2908 or 47715_._130_._peg_._2909 or 47715_._130_._peg_._617 or 47715_._130_._peg_._618

224. rxn06750, EC 2.4.99.8
   CMP-N-acetylneuraminate + GM2 <=> CMP + H+ + GD2  (cytosol)
   Genes: 47715_._130_._peg_._523

225. PPTT, EC 2.5.1.-, 2.5.1.33
   Isopentenyldiphosphate + pendp => PPi + H+ + all-trans-Hexaprenyl diphosphate  (cytosol)
   Genes: (47715_._130_._peg_._23 or 47715_._130_._peg_._2882) or 47715_._130_._peg_._2883

226. trans-hexaprenyltranstransferase, EC 2.5.1.-, 2.5.1.30
   Isopentenyldiphosphate + all-trans-Hexaprenyl diphosphate => PPi + H+ + all-trans-Heptaprenyl diphosphate  (cytosol)
   Genes: (47715_._130_._peg_._23 or 47715_._130_._peg_._2882) and 47715_._130_._peg_._2883

227. rxn12008, EC 2.5.1.-
   Isopentenyldiphosphate + all-trans-Heptaprenyl diphosphate => PPi + H+ + Farnesylfarnesylgeraniol  (cytosol)

228. [Protein]-L-serine epimerase, EC 5.1.1.16
   Protein serine <=> [Protein]-D-serine  (cytosol)
   Genes: 47715_._130_._peg_._1480

229. FACOAL170(ISO), EC 6.2.1.3
   ATP + CoA + fa11 => PPi + AMP + fa11coa  (cytosol)
   Genes: 47715_._130_._peg_._2748

230. CMP-N-acetylneuraminate:alpha-N-acetylneuraminyl-2,3-beta-D-galactoside alpha-2,8-N-acetylneuraminyltransferase, EC 2.4.99.8
   CMP-N-acetylneuraminate + alpha-N-Acetylneuraminyl-2,3-beta-D-galactosyl-R <=> CMP + H+ + alpha-N-Acetylneuraminyl-2,8-alpha-N-acetylneuraminyl-2,3-beta-D- galactosyl-R  (cytosol)
   Genes: 47715_._130_._peg_._523

231. S-Methyl-3-phospho-1-thio-D-glycerate phosphohydrolase, EC 3.1.3.14
   H2O + S-Methyl-3-phospho-1-thio-D-glycerate <=> Phosphate + H+ + S-Methyl-1-thio-D-glycerate  (cytosol)
   Genes: 47715_._130_._peg_._1524

232. isohexadecanoyl-lipoteichoic acid synthesis (n=24), linked, glucose substituted, EC 2.4.1.52
   24 UDP-glucose + Isohexadecanoyllipoteichoic acid (n=24), linked, unsubstituted <=> 24 UDP + Isohexadecanoyllipoteichoic acid (n=24), linked, glucose substituted  (cytosol)
   Genes: 47715_._130_._peg_._1919 or 47715_._130_._peg_._1920 or 47715_._130_._peg_._2908 or 47715_._130_._peg_._2909 or 47715_._130_._peg_._617 or 47715_._130_._peg_._618

233. Lysolecithin 2,3-acylmutase, EC 5.4.1.1
   3-Lysolecithin <=> 2-Lysolecithin  (cytosol)
   Genes: 47715_._130_._peg_._1218 or 47715_._130_._peg_._1290

234. FACOAL150(ISO), EC 6.2.1.3
   ATP + CoA + fa3 => PPi + AMP + fa3coa  (cytosol)
   Genes: 47715_._130_._peg_._2748

235. Dihydrolipoamide:NAD+ oxidoreductase, EC 1.8.1.4
   NAD + Dihydrolipoamide <=> NADH + H+ + Lipoamide  (cytosol)
   Genes: 47715_._130_._peg_._852

236. 2-oxoglutarate:[dihydrolipoyllysine-residue succinyltransferase]-lipoyllysine 2-oxidoreductase (decarboxylating, acceptor-succinylating), EC 1.2.4.2
   2-Oxoglutarate + H+ + Lipoamide <=> CO2 + S-Succinyldihydrolipoamide  (cytosol)
   Genes: 47715_._130_._peg_._1722

237. diacylglycerol kinase (n-C12:0), EC 2.7.1.107
   ATP + 1,2-Diacyl-sn-glycerol didodecanoyl <=> ADP + 1,2-didodecanoyl-sn-glycerol 3-phosphate  (cytosol)
   Genes: 47715_._130_._peg_._650

238. CDP-diacylglycerol synthetase (n-C12:0), EC 2.7.7.41
   CTP + 1,2-didodecanoyl-sn-glycerol 3-phosphate <=> PPi + H+ + CDP-1,2-didodecanoylglycerol  (cytosol)
   Genes: 47715_._130_._peg_._579

239. 6-phospho-beta-D-glucosyl-(1->4)-D-glucose 6-phosphoglucohydrolase, EC 3.2.1.86
   H2O + cellobiose 6-phoshate => D-Glucose + D-glucose-6-phosphate  (cytosol)
   Genes: (47715_._130_._peg_._1114 or 47715_._130_._peg_._13 or 47715_._130_._peg_._1799 or 47715_._130_._peg_._2089 or 47715_._130_._peg_._2167 or 47715_._130_._peg_._3006 or 47715_._130_._peg_._3007 or 47715_._130_._peg_._3008 or 47715_._130_._peg_._3009) or (47715_._130_._peg_._1114 or 47715_._130_._peg_._13 or 47715_._130_._peg_._1799 or 47715_._130_._peg_._2089 or 47715_._130_._peg_._2167 or 47715_._130_._peg_._3006 or 47715_._130_._peg_._3007 or 47715_._130_._peg_._3008 or 47715_._130_._peg_._3009)

240. Undecaprenyl-diphospho-N-acetylmuramoyl-(N-acetylglucosamine)-, EC 6.3.1.2
   ATP + NH3 + Undecaprenyl-diphospho-N-acetylmuramoyl--N-acetylglucosamine-L-ala-D-glu-meso-2-6-diaminopimeloyl-D-ala-D-ala => ADP + Phosphate + H+ + Undecaprenyl-diphospho-N-acetylmuramoyl-(N-acetylglucosamine)-L-alanyl-D-glutaminyl-meso-2,6-diaminopimeloyl-D-alanyl-D-alanine  (cytosol)
   Genes: 47715_._130_._peg_._506

241. rxn03931, EC 3.7.1.-
   H2O + DKDI => H+ + DKH  (cytosol)
   Genes: 47715_._130_._peg_._1991

242. ATP:5-dehydro-2-deoxy-D-gluconate 6-phosphotransferase
   ATP + DKH <=> ADP + H+ + DKHP  (cytosol)
   Genes: 47715_._130_._peg_._1992 and 47715_._130_._peg_._1993

243. adenylate kinase (Inorganic triphosphate)
   AMP + Triphosphate <=> ADP + PPi  (cytosol)
   Genes: 47715_._130_._peg_._2716

244. rxn04133
   H2O + 5-Hydroxyisourate => CO2 + H+ + Allantoin  (cytosol)

245. Acetamide amidohydrolase, EC 3.5.1.4
   H2O + Acetamide => NH3 + Acetate  (cytosol)
   Genes: 47715_._130_._peg_._2280

246. 8-methyl-nonanoyl-ACP:malonyl-[acyl-carrier-protein] C-acyltransferase (decarboxylating), EC 2.3.1.0
   Malonyl-acyl-carrierprotein- + 8-methyl-nonanoyl-ACP => CO2 + ACP + 10-methyl-3-oxo-undecanoyl-ACP  (cytosol)
   Genes: 47715_._130_._peg_._85 and 47715_._130_._peg_._90

247. hydrogen peroxide reductase (thioredoxin), EC 1.11.1.-
   H2O2 + trdrd => 2 H2O + trdox  (cytosol)
   Genes: Thioredoxin or Thioredoxin

248. Cystathionine L-homocysteine-lyase (deaminating), EC 4.4.1.8
   H2O + Cystathionine => NH3 + Pyruvate + Homocysteine  (cytosol)
   Genes: 47715_._130_._peg_._1354

249. isotetradecanoyl-Diacylglycerol kinase, EC 2.7.1.107
   ATP + 1,2-Diisotetradecanoyl-sn-glycerol <=> ADP + 1,2-diisotetradecanoyl-sn-glycerol 3-phosphate  (cytosol)
   Genes: 47715_._130_._peg_._650

250. isotetradecanoyl-phosphatidate cytidylyltransferase, EC 2.7.7.41
   CTP + 1,2-diisotetradecanoyl-sn-glycerol 3-phosphate <=> PPi + H+ + CDP-1,2-diisotetradecanoylglycerol  (cytosol)
   Genes: 47715_._130_._peg_._579

251. S-Alkyl-L-cysteine S-oxide alkyl-sulfenate-lyase, EC 4.4.1.4
   S-Alkyl-L-cysteine S-oxide <=> Dehydroalanine + Alkyl sulfenate  (cytosol)
   Genes: 47715_._130_._peg_._1354

252. fatty-acid--CoA ligase (octadecenoate)
   ATP + CoA + octadecenoate => PPi + AMP + Octadecenoyl-CoA  (cytosol)
   Genes: 47715_._130_._peg_._2748

253. diacylglycerol kinase (n-C14:0), EC 2.7.1.107
   ATP + 1,2-Diacyl-sn-glycerol ditetradecanoyl <=> ADP + 1,2-ditetradecanoyl-sn-glycerol 3-phosphate  (cytosol)
   Genes: 47715_._130_._peg_._650

254. CDP-diacylglycerol synthetase (n-C14:0), EC 2.7.7.41
   CTP + 1,2-ditetradecanoyl-sn-glycerol 3-phosphate <=> PPi + H+ + CDP-1,2-ditetradecanoylglycerol  (cytosol)
   Genes: 47715_._130_._peg_._579

255. 2-dehydropantoate formaldehyde-lyase (3-methyl-2-oxobutanoate-forming), EC 2.1.2.11, 4.1.2.12
   2-Dehydropantoate <=> Formaldehyde + 3-Methyl-2-oxobutanoate  (cytosol)
   Genes: 47715_._130_._peg_._399

256. formaldehyde:NAD+ oxidoreductase (mycothiol-formylating), EC 1.2.1.-, 1.2.1.66
   NAD + Formaldehyde + Mycothiol <=> NADH + H+ + S-Formylmycothiol  (cytosol)
   Genes: 47715_._130_._peg_._2141

257. 10-methyl-undecanoyl-ACP:malonyl-[acyl-carrier-protein] C-acyltransferase (decarboxylating), EC 2.3.1.0
   Malonyl-acyl-carrierprotein- + 10-methyl-undecanoyl-ACP => CO2 + ACP + 12-methyl-3-oxo-tridecanoyl-ACP  (cytosol)
   Genes: 47715_._130_._peg_._85 and 47715_._130_._peg_._90

258. diacylglycerol kinase (n-C16:1), EC 2.7.1.107
   ATP + 1,2-Diacyl-sn-glycerol dihexadec-9-enoyl <=> ADP + 1,2-dihexadec-9-enoyl-sn-glycerol 3-phosphate  (cytosol)
   Genes: 47715_._130_._peg_._650

259. CDP-diacylglycerol synthetase (n-C16:1), EC 2.7.7.41
   CTP + 1,2-dihexadec-9-enoyl-sn-glycerol 3-phosphate <=> PPi + H+ + CDP-1,2-dihexadec-9-enoylglycerol  (cytosol)
   Genes: 47715_._130_._peg_._579

260. stearoyl-UDP-glucosyltransferase (monoglucosyl)
   UDP-glucose + 1,2-Diacyl-sn-glycerol dioctadecanoyl => UDP + Monoglucosyl-1,2 distearoylglycerol  (cytosol)

261. stearoyl-UDP-glucosyltransferase (diglucosyl)
   UDP-glucose + Monoglucosyl-1,2 distearoylglycerol => UDP + Diglucosyl-1,2 distearoylglycerol  (cytosol)

262. stearoyl-lipoteichoic acid synthesis (n=24), linked, unsubstituted, EC 2.7.8.12
   24 CDPglycerol + Diglucosyl-1,2 distearoylglycerol => 24 CMP + 24 H+ + Stearoyllipoteichoic acid (n=24), linked, unsubstituted  (cytosol)

263. stearoyl-lipoteichoic acid synthesis (n=24), linked, glucose substituted, EC 2.4.1.52
   24 UDP-glucose + Stearoyllipoteichoic acid (n=24), linked, unsubstituted <=> 24 UDP + Stearoyllipoteichoic acid (n=24), linked, glucose substituted  (cytosol)
   Genes: 47715_._130_._peg_._1919 or 47715_._130_._peg_._1920 or 47715_._130_._peg_._2908 or 47715_._130_._peg_._2909 or 47715_._130_._peg_._617 or 47715_._130_._peg_._618

264. stearoyl-lipoteichoic acid synthesis (n=24), unlinked, D-alanine substituted
   24 ATP + 24 D-Alanine + Stearoyllipoteichoic acid (n=24), linked, unsubstituted => 24 PPi + 24 AMP + 48 H+ + Stearoyllipoteichoic acid (n=24), linked, D-alanine substituted  (cytosol)
   Genes: 47715_._130_._peg_._1482

265. stearoyl-lipoteichoic acid synthesis (n=24), linked, N-acetylglucosamine substituted, EC 2.7.8.-
   24 UDP-N-acetylglucosamine + Stearoyllipoteichoic acid (n=24), linked, unsubstituted => 24 UDP + Stearoyllipoteichoic acid (n=24), linked, N-acetyl-D-glucosamine  (cytosol)

266. Adenosine 3',5'-bisphosphate 3'-phosphohydrolase, EC 3.1.3.7
   H2O + Adenosine 3-5-bisphosphate => Phosphate + AMP  (cytosol)

267. 2-octaprenylphenol hydroxylase
   O2 + 2 2-Octaprenylphenol => 2 2-Octaprenyl-6-hydroxyphenol  (cytosol)

268. CDP-glycerol:poly(glycerophosphate) glycerophosphotransferase, EC 2.7.8.12
   45 CDPglycerol + N-Acetyl-beta-D-mannosaminyl-1,4-N-acetyl-D- glucosaminyldiphosphoundecaprenol => 45 CMP + 45 H+ + Prenol-45n teichoic acid  (cytosol)

269. Poly(glycerol-phosphate) alpha-glucosyltransferase, EC 2.4.1.52
   45 UDP-glucose + Prenol-45n teichoic acid <=> 45 UDP + Prenol-45n teichoic acid-glucose substituted  (cytosol)
   Genes: 47715_._130_._peg_._1919 or 47715_._130_._peg_._1920 or 47715_._130_._peg_._2908 or 47715_._130_._peg_._2909 or 47715_._130_._peg_._617 or 47715_._130_._peg_._618

270. D-alanine-poly(phosphoribitol) ligase, EC 6.1.1.13
   45 ATP + 45 D-Alanine + Prenol-45n teichoic acid => 45 PPi + 45 AMP + 90 H+ + Prenol-45n teichoic acid-alanine substituted  (cytosol)
   Genes: 47715_._130_._peg_._1482 and 47715_._130_._peg_._1484 and 47715_._130_._peg_._1485

271. 2-octaprenyl-6-methoxyphenol hydroxylase
   O2 + 2-Octaprenyl-6-methoxyphenol => H2O + 2-Octaprenyl-6-methoxy-1,4-benzoquinone  (cytosol)

272. Lysophospholipase L1 (2-acylglycerophosphoglycerol, n-C18:0) (periplasm), EC 3.1.1.5
   H+ + ocdca + Glycerophosphoglycerol => H2O + 1-Acyl-sn-glycero-3-phosphoglycerol octadecanoyl  (cytosol)

273. Phospholipase A2 (phosphatidylglycerol, n-C18:0) (periplasm), EC 3.1.1.4
   H+ + ocdca + 1-Acyl-sn-glycero-3-phosphoglycerol octadecanoyl => H2O + Phosphatidylglycerol dioctadecanoyl  (cytosol)

274. stearoyl-cardiolipin synthase
   2 Phosphatidylglycerol dioctadecanoyl => Glycerol + Stearoylcardiolipin (B. subtilis)  (cytosol)

275. TECA4S
   H2O + 30 UDP-glucose + 30 UDP-N-acetyl-D-galactosamine => 30 UDP + 30 H+ + 30 UMP + tcam  (cytosol)

276. Lysophospholipase L2 (2-acylglycerophosphoethanolamine, n-C18:0), EC 3.1.1.5
   H+ + Glycerophosphoethanolamine + ocdca => H2O + 2-Acyl-sn-glycero-3-phosphoethanolamine (n-C18:0)  (cytosol)

277. Phospholipase A1 (phosphatidylethanolamine, n-C18:0) (periplasm), EC 3.1.1.32
   H+ + ocdca + 2-Acyl-sn-glycero-3-phosphoethanolamine (n-C18:0) => H2O + phosphatidylethanolamine dioctadecanoyl  (cytosol)

278. anteisoheptadecanoyl-UDP-glucosyltransferase (monoglucosyl)
   UDP-glucose + 1,2-Dianteisoheptadecanoyl-sn-glycerol => UDP + Monoglucosyl-1,2 dianteisoheptadecanoylglycerol  (cytosol)

279. anteisoheptadecanoyl-UDP-glucosyltransferase (diglucosyl)
   UDP-glucose + Monoglucosyl-1,2 dianteisoheptadecanoylglycerol => UDP + Diglucosyl-1,2 dianteisoheptadecanoylglycerol  (cytosol)

280. anteisoheptadecanoyl-lipoteichoic acid synthesis (n=24), linked, unsubstituted, EC 2.7.8.12
   24 CDPglycerol + Diglucosyl-1,2 dianteisoheptadecanoylglycerol => 24 CMP + 24 H+ + Anteisoheptadecanoyllipoteichoic acid (n=24), linked, unsubstituted  (cytosol)

281. anteisoheptadecanoyl-lipoteichoic acid synthesis (n=24), linked, glucose substituted, EC 2.4.1.52
   24 UDP-glucose + Anteisoheptadecanoyllipoteichoic acid (n=24), linked, unsubstituted <=> 24 UDP + Anteisoheptadecanoyllipoteichoic acid (n=24), linked, glucose substituted  (cytosol)
   Genes: 47715_._130_._peg_._1919 or 47715_._130_._peg_._1920 or 47715_._130_._peg_._2908 or 47715_._130_._peg_._2909 or 47715_._130_._peg_._617 or 47715_._130_._peg_._618

282. anteisoheptadecanoyl-lipoteichoic acid synthesis (n=24), unlinked, D-alanine substituted
   24 ATP + 24 D-Alanine + Anteisoheptadecanoyllipoteichoic acid (n=24), linked, unsubstituted => 24 PPi + 24 AMP + 48 H+ + Anteisoheptadecanoyllipoteichoic acid (n=24), linked, D-alanine substituted  (cytosol)
   Genes: 47715_._130_._peg_._1482

283. anteisoheptadecanoyl-lipoteichoic acid synthesis (n=24), linked, N-acetylglucosamine substituted, EC 2.7.8.-
   24 UDP-N-acetylglucosamine + Anteisoheptadecanoyllipoteichoic acid (n=24), linked, unsubstituted => 24 UDP + Anteisoheptadecanoyllipoteichoic acid (n=24), linked, N-acetyl-D-glucosamine  (cytosol)

284. isoheptadecanoyl-UDP-glucosyltransferase (monoglucosyl)
   UDP-glucose + 1,2-Diisoheptadecanoyl-sn-glycerol => UDP + Monoglucosyl-1,2 diisoheptadecanoylglycerol  (cytosol)

285. isoheptadecanoyl-UDP-glucosyltransferase (diglucosyl)
   UDP-glucose + Monoglucosyl-1,2 diisoheptadecanoylglycerol => UDP + Diglucosyl-1,2 diisoheptadecanoylglycerol  (cytosol)

286. isoheptadecanoyl-lipoteichoic acid synthesis (n=24), linked, unsubstituted, EC 2.7.8.12
   24 CDPglycerol + Diglucosyl-1,2 diisoheptadecanoylglycerol => 24 CMP + 24 H+ + Isoheptadecanoyllipoteichoic acid (n=24), linked, unsubstituted  (cytosol)

287. isoheptadecanoyl-lipoteichoic acid synthesis (n=24), linked, glucose substituted, EC 2.4.1.52
   24 UDP-glucose + Isoheptadecanoyllipoteichoic acid (n=24), linked, unsubstituted <=> 24 UDP + Isoheptadecanoyllipoteichoic acid (n=24), linked, glucose substituted  (cytosol)
   Genes: 47715_._130_._peg_._1919 or 47715_._130_._peg_._1920 or 47715_._130_._peg_._2908 or 47715_._130_._peg_._2909 or 47715_._130_._peg_._617 or 47715_._130_._peg_._618

288. isoheptadecanoyl-lipoteichoic acid synthesis (n=24), unlinked, D-alanine substituted
   24 ATP + 24 D-Alanine + Isoheptadecanoyllipoteichoic acid (n=24), linked, unsubstituted => 24 PPi + 24 AMP + 48 H+ + Isoheptadecanoyllipoteichoic acid (n=24), linked, D-alanine substituted  (cytosol)
   Genes: 47715_._130_._peg_._1482

289. isoheptadecanoyl-lipoteichoic acid synthesis (n=24), linked, N-acetylglucosamine substituted, EC 2.7.8.-
   24 UDP-N-acetylglucosamine + Isoheptadecanoyllipoteichoic acid (n=24), linked, unsubstituted => 24 UDP + Isoheptadecanoyllipoteichoic acid (n=24), linked, N-acetyl-D-glucosamine  (cytosol)

290. Methyltransferase, EC 2.1.1.-
   S-Adenosyl-L-methionine + Tetrahydropteroyltri-L-glutamate => S-Adenosyl-homocysteine + H+ + 5-Methyltetrahydropteroyltri-L-glutamate  (cytosol)
   Genes: 47715_._130_._peg_._1665

291. S-adenosylmethione:2-demthylmenaquinone methyltransferase (menaquinone 7)
   S-Adenosyl-homocysteine + H+ + Menaquinone 7 => S-Adenosyl-L-methionine + 2dmmq7  (cytosol)

292. 1,4-dihydroxy-2-naphthoate octaprenyltransferase
   NADH + CO2 + PPi + H+ + 2dmmq7 => NAD + 1-4-Dihydroxy-2-naphthoate + all-trans-Heptaprenyl diphosphate  (cytosol)

293. biotin-carboxyl-carrier-protein:carbon-dioxide ligase (ADP-forming), EC 6.3.4.14
   ATP + H2CO3 + Holo-[carboxylase] <=> ADP + Phosphate + H+ + Carboxybiotin-carboxyl-carrier protein  (cytosol)
   Genes: 47715_._130_._peg_._91 and 47715_._130_._peg_._93

294. Acetyl-CoA:carbon-dioxide ligase (ADP-forming), EC 6.4.1.2
   Acetyl-CoA + Carboxybiotin-carboxyl-carrier protein => Malonyl-CoA + Holo-[carboxylase]  (cytosol)
   Genes: 47715_._130_._peg_._94 and 47715_._130_._peg_._95

295. glycogen synthase (ADPGlc), EC 2.4.1.21
   ADPglucose + glycogen(n-1) <=> ADP + Glycogen  (cytosol)
   Genes: 47715_._130_._peg_._171

296. 1,4-alpha-glucan-branching enzyme
   Phosphate + Glycogen <=> Glucose-1-phosphate + glycogen(n-1)  (cytosol)
   Genes: 47715_._130_._peg_._172